Phenylalanine metabolism in Salmonella enterica subsp enterica serovar Montevideo str 556152
Subsystem of AGORA2 Salmonella enterica subsp enterica serovar Montevideo str 556152, a genome-scale metabolic model of Salmonella enterica subsp enterica serovar Montevideo str 556152, version 2.01. It holds 20 reactions and 30 genes.

- L-Arogenate + H+ -> CO2 + H2O + L-phenylalanine in the cytosol. L-Arogenate hydro-lyase (EC 4.2.1.51), encoded by 871586.3.435_14.peg.
- 2-Oxoglutarate + L-phenylalanine <-> L-glutamate + keto-phenylpyruvate in the cytosol. Phenylalanine Transaminase (EC 2.6.1.1, 2.6.1.42, 2.6.1.5, 2.6.1.57, 2.6.1.58, 2.6.1.9), encoded by 871586.3.1315_16.peg or 871586.3.3414_21.peg or 871586.3.395_20.peg or 871586.3.4303_21.peg or 871586.3.4546_21.peg.
- L-Arogenate + 2-Oxoglutarate <-> L-glutamate + Prephenate in the cytosol. L-arogenate aminotransferase, encoded by SEEM6152_RS31675 or WP_000581214.1.
- L-Arogenate + Oxaloacetate <-> L-aspartate + Prephenate in the cytosol. L-arogenate:2-oxoglutarate aminotransferase (EC 2.6.1.57), encoded by 871586.3.1315_16.peg or 871586.3.3414_21.peg or 871586.3.395_20.peg or 871586.3.4303_21.peg or 871586.3.4546_21.peg.
- H+ + Prephenate -> CO2 + H2O + keto-phenylpyruvate in the cytosol. prephenate dehydratase (EC 4.2.1.51), encoded by 871586.3.3680_10_13.peg or 871586.3.435_14.peg.
- H+ + L-phenylalanine -> CO2 + 2-phenylethanamine in the cytosol. L-Phenylalanine Carboxy-Lyase (EC 4.1.1.28, 4.1.1.53), encoded by WP_001005549.1 or SEEM6152_RS37445.
- H2O + O2 + 2-phenylethanamine -> Hydrogen peroxide + Ammonium + phenylacetaldehyde in the cytosol. Phenethylamine Oxidase (EC 1.4.3.21, 1.4.3.4, 1.4.3.6), encoded by WP_001094307.1.
- D-Erythrose 4-phosphate + H2O + Phosphoenolpyruvate -> 2-Dehydro-3-deoxy-D-arabino-heptonate 7-phosphate + phosphate in the cytosol. 3-deoxy-D-arabino-heptulosonate 7-phosphate synthetase (EC 4.1.2.15), encoded by unknown gene and (SEEM6152_RS41595 or SEEM6152_RS40180 or SEEM6152_RS36755) and unknown gene.
- 2-Dehydro-3-deoxy-D-arabino-heptonate 7-phosphate -> 3-Dehydroquinate + phosphate in the cytosol. 3-dehydroquinate synthase (EC 4.2.3.4), encoded by SEEM6152_RS34495 or WP_000439821.1.
- 3-Dehydroquinate -> 3-Dehydroshikimate + H2O in the cytosol. 3-dehydroquinate dehydratase, irreversible (EC 4.2.1.10), encoded by SEEM6152_RS40370.
- 3-Dehydroshikimate + H+ + NADPH <-> NADP+ + Shikimate in the cytosol. shikimate dehydrogenase (EC 1.1.1.25), encoded by SEEM6152_RS38750 or SEEM6152_RS40365 or WP_000166719.1 or SEEM6152_RS36125 or WP_000451203.1 or WP_000383488.1.
- NAD+ + Shikimate <-> 3-Dehydroshikimate + H+ + NADH in the cytosol. shikimate:NAD+ 3-oxidoreductase, encoded by WP_000383488.1.
- ATP + Shikimate -> ADP + H+ + Shikimate 5-phosphate in the cytosol. shikimate kinase (EC 2.7.1.71), encoded by 871586.3.2180_1.peg or 871586.3.3895_3.peg.
- Phosphoenolpyruvate + Shikimate 5-phosphate <-> 5-O-(1-Carboxyvinyl)-3-phosphoshikimate + phosphate in the cytosol. 3-phosphoshikimate 1-carboxyvinyltransferase (EC 2.5.1.19), encoded by 871586.3.2780_6.peg.
- 5-O-(1-Carboxyvinyl)-3-phosphoshikimate -> chorismate + phosphate in the cytosol. chorismate synthase (EC 4.2.3.5), encoded by 871586.3.583_9.peg.
- chorismate -> Prephenate in the cytosol. chorismate mutase (EC 5.4.99.5), encoded by 871586.3.3680_10_13.peg or 871586.3.3682_10_23.peg.
- NADP+ + Quinate <-> 3-Dehydroquinate + H+ + NADPH in the cytosol. L-quinate:NADP+ 3-oxidoreductase, encoded by WP_000383488.1.
- NAD+ + Quinate <-> 3-Dehydroquinate + H+ + NADH in the cytosol. Quinate:NAD+ 5-oxidoreductase, encoded by WP_000383488.1.
- H2O + 2-Hydroxy-6-oxonona-2,4-diene-1,9-dioate -> H+ + 2-Oxopent-4-enoate + Succinate in the cytosol. 2-hydroxy-6-ketonona-2,4-dienedioic acid hydrolase (EC 3.7.1.-), encoded by SEEM6152_RS41490.
- H2O + 2-hydroxy-6-ketononatrienedioate -> Fumarate + H+ + 2-Oxopent-4-enoate in the cytosol. 2-hydroxy-6-ketononotrienedioate hydrolase (EC 3.7.1.14), encoded by SEEM6152_RS41490.